De Novo Triacylglycerol Biosynthesis TG(16:0/18:4(6Z,9Z,12Z,15Z)/22:4(7Z,10Z,13Z,16Z)) (SMP0065313, PW066323)

Organism: Mus musculus
Category: Metabolic
Propagated by homology from PW019012

Summary:
A triglyceride (TG, triacylglycerol, TAG, or triacylglyceride) is an ester derived from glycerol and three fatty acids. Triglycerides are the main constituents of body fat in humans and other animals, as well as vegetable fat. They are also present in the blood to enable the bidirectional transference of adipose fat and blood glucose from the liver, and are a major component of human skin oils (Wikipedia). De novo biosynthesis of triglycerides is also known as the phosphatidic acid pathway, and it is mainly associated with the liver and adipose tissue. All membrane-localized enzymes are coloured dark green in the image. First, dihydroxyacetone phosphate (or glycerone phosphate) from glycolysis is used by the cytosolic enzyme glycerol-3-phosphate dehydrogenase [NAD(+)] to synthesize sn-glycerol 3-phosphate. Second, the mitochondrial outer membrane enzyme glycerol-3-phosphate acyltransferase esterifies an acyl-group to the sn-1 position of sn-glycerol 3-phosphate to form 1-acyl-sn-glycerol 3-phosphate (lysophosphatidic acid or LPA). The next three steps are localized to the endoplasmic reticulum membrane. The enzyme 1-acyl-sn-glycerol-3-phosphate acyltransferase converts LPA into phosphatidic acid (1,2-diacyl-sn-glycerol 3-phosphate) by esterifying an acyl-group to the sn-2 position of the glycerol backbone. Next, magnesium-dependent phosphatidate phosphatase catalyzes the conversion of phosphatidic acid into diacylglycerol. Last, the enzyme diacylglycerol O-acyltransferase synthesizes triacylglycerol from diacylglycerol and a fatty acyl-CoA.

Reactions and transport:
1. NADH + Dihydroxyacetone phosphate + Hydrogen Ion => NAD + Glycerol 3-phosphate; catalysed by Glycerol-3-phosphate dehydrogenase [NAD(+)], cytoplasmic (Gpd1)
2. Palmityl-CoA + Glycerol 3-phosphate => Coenzyme A + LPA(16:0/0:0); catalysed by Glycerol-3-phosphate acyltransferase 1, mitochondrial (Gpam)
3. Transport: LPA(16:0/0:0) [Mitochondrial Outer Membrane] => LPA(16:0/0:0) [Endoplasmic Reticulum Membrane]
4. LPA(16:0/0:0) + Stearidonoyl-CoA => Coenzyme A + PA(16:0/18:4(6Z,9Z,12Z,15Z)); catalysed by 1-acyl-sn-glycerol-3-phosphate acyltransferase beta (Agpat2)
5. PA(16:0/18:4(6Z,9Z,12Z,15Z)) + Water => DG(16:0/18:4(6Z,9Z,12Z,15Z)/0:0) + Phosphate; catalysed by Phosphatidate phosphatase LPIN1 (Lpin1)
6. DG(16:0/18:4(6Z,9Z,12Z,15Z)/0:0) + Adrenoyl-CoA => Coenzyme A + TG(16:0/18:4(6Z,9Z,12Z,15Z)/22:4(7Z,10Z,13Z,16Z)); catalysed by Diacylglycerol O-acyltransferase 1 (Dgat1)

Linked pathways:
Glycolysis via Dihydroxyacetone phosphate

Proteins:
Diacylglycerol O-acyltransferase 1 (Dgat1, Q9Z2A7); Glycerol-3-phosphate acyltransferase 1, mitochondrial (Gpam, Q61586); Phosphatidate phosphatase LPIN1 (Lpin1, Q91ZP3); 1-acyl-sn-glycerol-3-phosphate acyltransferase beta (Agpat2, Q8K3K7); Glycerol-3-phosphate dehydrogenase [NAD(+)], cytoplasmic (Gpd1, P13707)

Metabolites:
Adrenoyl-CoA; Coenzyme A; DG(16:0/18:4(6Z,9Z,12Z,15Z)/0:0); Dihydroxyacetone phosphate; Glycerol 3-phosphate; Hydrogen Ion; LPA(16:0/0:0); NAD; NADH; PA(16:0/18:4(6Z,9Z,12Z,15Z)); Palmityl-CoA; Phosphate; Stearidonoyl-CoA; TG(16:0/18:4(6Z,9Z,12Z,15Z)/22:4(7Z,10Z,13Z,16Z)); Water

References:
PMID 8944226